Pathway: alpha-Linolenic acid metabolism - Psychrobacter sp. P11G5
KEGG pathway psyg00592
Organism: Psychrobacter sp. P11G5 (Prokaryotes > Bacteria > other Gammaproteobacteria > Psychrobacter)
Projected from a reference pathway through KEGG orthologs, so not all of it need apply to this organism.
Class: Metabolism > Lipid metabolism

Reactions
3-Oxo-OPC8-CoA => OPC6-CoA. OPC6-CoA + Acetyl-CoA <=> CoA + 3-Oxo-OPC8-CoA (R07891, EC 2.3.1.16). Catalysed by acetyl-CoA acyltransferase: fadA (AK825_12650).
3-Oxo-OPC6-CoA => OPC4-CoA. OPC4-CoA + Acetyl-CoA <=> CoA + 3-Oxo-OPC6-CoA (R07895, EC 2.3.1.16). Catalysed by acetyl-CoA acyltransferase: fadA.
3-Oxo-OPC4-CoA => (+)-7-Isojasmonic acid CoA. (+)-7-Isojasmonic acid CoA + Acetyl-CoA <=> CoA + 3-Oxo-OPC4-CoA (R07899, EC 2.3.1.16). Catalysed by acetyl-CoA acyltransferase: fadA.
Phosphatidylcholine => (9Z,12Z,15Z)-Octadecatrienoic acid. Phosphatidylcholine + H2O <=> 1-Acyl-sn-glycero-3-phosphocholine + (9Z,12Z,15Z)-Octadecatrienoic acid (R07859, EC 3.1.1.4). Catalysed by phospholipase A1/A2: AK825_01540.
Phosphatidylcholine => (9Z,12Z,15Z)-Octadecatrienoic acid. Phosphatidylcholine + H2O <=> 2-Acyl-sn-glycero-3-phosphocholine + (9Z,12Z,15Z)-Octadecatrienoic acid (R07860, EC 3.1.1.32). Catalysed by phospholipase A1/A2: AK825_01540.
